Carbon metabolism - Streptomyces sp. JH002
KEGG pathway strj01200
Organism: Streptomyces sp. JH002 (Prokaryotes > Bacteria > Actinomycetota > Streptomyces)
Genes are placed on KEGG's reference pathway by orthology. The organism may not use every step.
Class: Pathway map

Pentose phosphate pathway (Pentose phosphate cycle) (module M00004, complete in this genome)
(1) beta-D-Glucose 6-phosphate => D-Glucono-1,5-lactone 6-phosphate. beta-D-Glucose 6-phosphate + NADP+ <=> D-Glucono-1,5-lactone 6-phosphate + NADPH + H+ (R02736, EC 1.1.1.363, 1.1.1.49). Catalysed by glucose-6-phosphate 1-dehydrogenase: zwf (H7827_24220). Alternatively: beta-D-Glucose 6-phosphate + NAD+ <=> D-Glucono-1,5-lactone 6-phosphate + NADH + H+ (R10907, EC 1.1.1.363). Catalysed by glucose-6-phosphate 1-dehydrogenase: zwf.
(2) D-Glucono-1,5-lactone 6-phosphate => 6-Phospho-D-gluconate. D-Glucono-1,5-lactone 6-phosphate + H2O <=> 6-Phospho-D-gluconate (R02035, EC 3.1.1.31). Catalysed by 6-phosphogluconolactonase: pgl (H7827_24210).
(3) 6-Phospho-D-gluconate => D-Ribulose 5-phosphate. 6-Phospho-D-gluconate + NADP+ <=> D-Ribulose 5-phosphate + CO2 + NADPH + H+ (R01528, EC 1.1.1.44). Catalysed by 6-phosphogluconate dehydrogenase: gndA (H7827_02050), gnd (H7827_14760). Alternatively: 6-Phospho-D-gluconate + NAD+ <=> D-Ribulose 5-phosphate + CO2 + NADH + H+ (R10221, EC 1.1.1.343). Catalysed by 6-phosphogluconate dehydrogenase: gndA, gnd.
(4) D-Ribulose 5-phosphate <=> D-Xylulose 5-phosphate (R01529, EC 5.1.3.1). Catalysed by ribulose-phosphate 3-epimerase: rpe (H7827_27135).
(5) From the product of step 3: D-Ribulose 5-phosphate <=> D-Ribose 5-phosphate. D-Ribose 5-phosphate <=> D-Ribulose 5-phosphate (R01056, EC 5.3.1.6). Catalysed by ribose 5-phosphate isomerase B: H7827_07840, H7827_20575.
(6) D-Ribose 5-phosphate + D-Xylulose 5-phosphate <=> Sedoheptulose 7-phosphate + D-Glyceraldehyde 3-phosphate. Sedoheptulose 7-phosphate + D-Glyceraldehyde 3-phosphate <=> D-Ribose 5-phosphate + D-Xylulose 5-phosphate (R01641, EC 2.2.1.1). Catalysed by transketolase: tkt (H7827_07820), H7827_18495, tkt (H7827_24230), H7827_25450.
(7) Sedoheptulose 7-phosphate + D-Glyceraldehyde 3-phosphate <=> D-Erythrose 4-phosphate + D-Fructose 6-phosphate (R08575, EC 2.2.1.2). Catalysed by transaldolase: tal (H7827_24225).
(8) D-Erythrose 4-phosphate + D-Xylulose 5-phosphate <=> D-Fructose 6-phosphate + D-Glyceraldehyde 3-phosphate. D-Fructose 6-phosphate + D-Glyceraldehyde 3-phosphate <=> D-Erythrose 4-phosphate + D-Xylulose 5-phosphate (R01067, EC 2.2.1.1). Catalysed by transketolase: tkt, H7827_18495, H7827_25450.
(9) D-Fructose 6-phosphate <=> alpha-D-Glucose 6-phosphate. alpha-D-Glucose 6-phosphate <=> D-Fructose 6-phosphate (R13199, EC 5.3.1.9). Catalysed by glucose-6-phosphate isomerase: pgi (H7827_24205).
(10) alpha-D-Glucose 6-phosphate <=> beta-D-Glucose 6-phosphate (R02739, EC 5.3.1.9). Catalysed by glucose-6-phosphate isomerase: pgi.

Glycolysis (Embden-Meyerhof pathway), glucose => pyruvate (module M00001, complete in this genome)
(1) alpha-D-Glucose => alpha-D-Glucose 6-phosphate. ATP + alpha-D-Glucose <=> ADP + alpha-D-Glucose 6-phosphate (R01786, EC 2.7.1.2). Catalysed by glucokinase: H7827_01760, H7827_04260, H7827_12195, H7827_23340.
(2) alpha-D-Glucose 6-phosphate <=> D-Fructose 6-phosphate. Reaction R13199 (pgi), as in step 9 of module M00004.
(3) D-Fructose 6-phosphate => D-Fructose 1,6-bisphosphate. ATP + D-Fructose 6-phosphate <=> ADP + D-Fructose 1,6-bisphosphate (R00756, EC 2.7.1.11). Catalysed by ATP-dependent phosphofructokinase / diphosphate-dependent phosphofructokinase: H7827_06835.
(4) D-Fructose 1,6-bisphosphate <=> Glycerone phosphate + D-Glyceraldehyde 3-phosphate (R01068, EC 4.1.2.13). Catalysed by fructose-bisphosphate aldolase, class II: fbaA (H7827_13645).
(5) Glycerone phosphate <=> D-Glyceraldehyde 3-phosphate. D-Glyceraldehyde 3-phosphate <=> Glycerone phosphate (R01015, EC 5.3.1.1). Catalysed by triosephosphate isomerase (TIM): H7827_07835, tpiA (H7827_24185).
(6) D-Glyceraldehyde 3-phosphate <=> 3-Phospho-D-glyceroyl phosphate. D-Glyceraldehyde 3-phosphate + Orthophosphate + NAD+ <=> 3-Phospho-D-glyceroyl phosphate + NADH + H+ (R01061, EC 1.2.1.12). Catalysed by glyceraldehyde 3-phosphate dehydrogenase (phosphorylating): gap (H7827_24175).
(7) 3-Phospho-D-glyceroyl phosphate <=> 3-Phospho-D-glycerate. ATP + 3-Phospho-D-glycerate <=> ADP + 3-Phospho-D-glyceroyl phosphate (R01512, EC 2.7.2.3). Catalysed by phosphoglycerate kinase: H7827_24180.
(8) 3-Phospho-D-glycerate <=> 2-Phospho-D-glycerate. 2-Phospho-D-glycerate <=> 3-Phospho-D-glycerate (R01518, EC 5.4.2.11). Catalysed by 2,3-bisphosphoglycerate-dependent phosphoglycerate mutase: H7827_12385; 2,3-bisphosphoglycerate-dependent phosphoglycerate mutase: H7827_15880, H7827_21890.
(9) 2-Phospho-D-glycerate <=> Phosphoenolpyruvate. 2-Phospho-D-glycerate <=> Phosphoenolpyruvate + H2O (R00658, EC 4.2.1.11). Catalysed by enolase 1/2/3: eno (H7827_19050).
(10) Phosphoenolpyruvate => Pyruvate. ATP + Pyruvate <=> ADP + Phosphoenolpyruvate (R00200, EC 2.7.1.40). Catalysed by pyruvate kinase: pyk (H7827_06850), pyk (H7827_23960).

Citrate cycle (TCA cycle, Krebs cycle) (module M00009, complete in this genome)
(1) Acetyl-CoA + Oxaloacetate <=> Citrate. Citrate + CoA <=> Acetyl-CoA + H2O + Oxaloacetate (R00351, EC 2.3.3.1, 2.3.3.5). Catalysed by citrate synthase: H7827_19835; 2-methylcitrate synthase: H7827_02790.
(2) Citrate => Isocitrate. Citrate <=> cis-Aconitate + H2O (R01325, EC 4.2.1.3). Catalysed by aconitate hydratase A / 2-methylisocitrate dehydratase: acnA (H7827_04750). Then: Isocitrate <=> cis-Aconitate + H2O (R01900, EC 4.2.1.3). Catalysed by aconitate hydratase A / 2-methylisocitrate dehydratase: acnA. Alternatively: Citrate <=> Isocitrate (R01324, EC 4.2.1.3). Catalysed by aconitate hydratase A / 2-methylisocitrate dehydratase: acnA.
(3) Isocitrate => 2-Oxoglutarate. Isocitrate + NADP+ <=> Oxalosuccinate + NADPH + H+ (R01899, EC 1.1.1.42). Catalysed by isocitrate dehydrogenase: H7827_10970. Then: Oxalosuccinate <=> 2-Oxoglutarate + CO2 (R00268, EC 1.1.1.42). Catalysed by isocitrate dehydrogenase: H7827_10970. Alternatively: Isocitrate + NADP+ <=> 2-Oxoglutarate + CO2 + NADPH + H+ (R00267, EC 1.1.1.42). Catalysed by isocitrate dehydrogenase: H7827_10970.
(4) 2-Oxoglutarate + Enzyme N6-(lipoyl)lysine => [Dihydrolipoyllysine-residue succinyltransferase] S-succinyldihydrolipoyllysine. 2-Oxoglutarate + Thiamin diphosphate <=> 3-Carboxy-1-hydroxypropyl-ThPP + CO2 (R00621, EC 1.2.4.2). Catalysed by multifunctional 2-oxoglutarate metabolism enzyme: H7827_07695. Then: 3-Carboxy-1-hydroxypropyl-ThPP + Enzyme N6-(lipoyl)lysine <=> [Dihydrolipoyllysine-residue succinyltransferase] S-succinyldihydrolipoyllysine + Thiamin diphosphate (R03316, EC 1.2.4.2). Catalysed by multifunctional 2-oxoglutarate metabolism enzyme: H7827_07695. Alternatively: 2-Oxoglutarate + Enzyme N6-(lipoyl)lysine <=> [Dihydrolipoyllysine-residue succinyltransferase] S-succinyldihydrolipoyllysine + CO2 (R01700, EC 1.2.4.2). Catalysed by multifunctional 2-oxoglutarate metabolism enzyme: H7827_07695.
(5) [Dihydrolipoyllysine-residue succinyltransferase] S-succinyldihydrolipoyllysine => Succinyl-CoA + Enzyme N6-(dihydrolipoyl)lysine. Succinyl-CoA + Enzyme N6-(dihydrolipoyl)lysine <=> CoA + [Dihydrolipoyllysine-residue succinyltransferase] S-succinyldihydrolipoyllysine (R02570, EC 2.3.1.61). Catalysed by multifunctional 2-oxoglutarate metabolism enzyme: H7827_07695.
(6) Enzyme N6-(dihydrolipoyl)lysine => Enzyme N6-(lipoyl)lysine. Enzyme N6-(dihydrolipoyl)lysine + NAD+ <=> Enzyme N6-(lipoyl)lysine + NADH + H+ (R07618, EC 1.8.1.4). Catalysed by dihydrolipoyl dehydrogenase: lpdA (H7827_16660), lpdA (H7827_23150).
Alternative to steps 4-5: 2-Oxoglutarate <=> Succinyl-CoA. 2 Reduced ferredoxin + Succinyl-CoA + CO2 + 2 H+ <=> 2 Oxidized ferredoxin + 2-Oxoglutarate + CoA (R01197, EC 1.2.7.11, 1.2.7.3). Catalysed by 2-oxoglutarate/2-oxoacid ferredoxin oxidoreductase subunit alpha: H7827_17470; 2-oxoglutarate/2-oxoacid ferredoxin oxidoreductase subunit beta: H7827_17465.
(7) Succinyl-CoA <=> Succinate. ATP + Succinate + CoA <=> ADP + Orthophosphate + Succinyl-CoA (R00405, EC 6.2.1.5). Catalysed by succinyl-CoA synthetase alpha subunit: sucD (H7827_11110); succinyl-CoA synthetase beta subunit: sucC (H7827_11115).
(8) Succinate <=> Fumarate. Quinone + Succinate <=> Hydroquinone + Fumarate (R02164, EC 1.3.5.1). Catalysed by succinate dehydrogenase flavoprotein subunit: sdhA (H7827_10765), H7827_23750; succinate dehydrogenase iron-sulfur subunit: H7827_10770, H7827_23745; succinate dehydrogenase cytochrome b subunit: sdhC (H7827_10755), H7827_23755; succinate dehydrogenase membrane anchor subunit: H7827_10760.
(9) Fumarate <=> (S)-Malate. (S)-Malate <=> Fumarate + H2O (R01082, EC 4.2.1.2). Catalysed by fumarate hydratase, class I: H7827_09685; fumarate hydratase, class II: H7827_09680.
(10) (S)-Malate <=> Oxaloacetate. (S)-Malate + NAD+ <=> Oxaloacetate + NADH + H+ (R00342, EC 1.1.1.37). Catalysed by malate dehydrogenase: H7827_10975.

Methylcitrate cycle (module M00982, complete in this genome)
(1) Oxaloacetate + Propanoyl-CoA <=> 2-Methylcitrate. 2-Methylcitrate + CoA <=> Propanoyl-CoA + Oxaloacetate + H2O (R00931, EC 2.3.3.5). Catalysed by 2-methylcitrate synthase: H7827_02790.
(2) 2-Methylcitrate => 2-Methyl-trans-aconitate. Reaction R11263. No gene is listed for this step.
(3) 2-Methyl-trans-aconitate => (Z)-But-2-ene-1,2,3-tricarboxylate. Reaction R11264. No gene is listed for this step.
Alternative to steps 2-3: 2-Methylcitrate => (Z)-But-2-ene-1,2,3-tricarboxylate. 2-Methylcitrate <=> (Z)-But-2-ene-1,2,3-tricarboxylate + H2O (R04424, EC 4.2.1.79). Catalysed by 2-methylcitrate dehydratase: H7827_02780.
(4) (Z)-But-2-ene-1,2,3-tricarboxylate <=> (2S,3R)-3-Hydroxybutane-1,2,3-tricarboxylate. (2S,3R)-3-Hydroxybutane-1,2,3-tricarboxylate <=> (Z)-But-2-ene-1,2,3-tricarboxylate + H2O (R04425, EC 4.2.1.99). Catalysed by aconitate hydratase A / 2-methylisocitrate dehydratase: acnA.
(5) (2S,3R)-3-Hydroxybutane-1,2,3-tricarboxylate <=> Succinate. (2S,3R)-3-Hydroxybutane-1,2,3-tricarboxylate <=> Pyruvate + Succinate (R00409, EC 4.1.3.30). Catalysed by isocitrate/methylisocitrate lyase: aceA (H7827_02025); methylisocitrate lyase: prpB (H7827_02785).
(6) Succinate <=> Fumarate. Reaction R02164 (sdhA, H7827_23750, H7827_10770, H7827_23745, sdhC, H7827_23755, H7827_10760), as in step 8 of module M00009.
(7) Fumarate <=> (S)-Malate. Reaction R01082 (H7827_09685, H7827_09680), as in step 9 of module M00009.
(8) (S)-Malate <=> Oxaloacetate. Reaction R00342 (H7827_10975), as in step 10 of module M00009.

Glyoxylate cycle (module M00012, complete in this genome)
(1) Acetyl-CoA + Oxaloacetate <=> Citrate. Reaction R00351 (H7827_19835, H7827_02790), as in step 1 of module M00009.
(2) Citrate => cis-Aconitate. Reaction R01325 (acnA), as in step 2 of module M00009.
(3) cis-Aconitate => Isocitrate. Reaction R01900 (acnA), as in step 2 of module M00009.
(4) Isocitrate => Glyoxylate. Isocitrate <=> Succinate + Glyoxylate (R00479, EC 4.1.3.1). Catalysed by isocitrate/methylisocitrate lyase: aceA.
(5) Acetyl-CoA + Glyoxylate <=> (S)-Malate. (S)-Malate + CoA <=> Acetyl-CoA + H2O + Glyoxylate (R00472, EC 2.3.3.9). Catalysed by malate synthase: aceB (H7827_04330).
(6) (S)-Malate <=> Oxaloacetate. Reaction R00342 (H7827_10975), as in step 10 of module M00009.

Glycine cleavage system (module M00621, complete in this genome)
(1) Glycine + Lipoylprotein <=> [Protein]-S8-aminomethyldihydrolipoyllysine + CO2 (R03425, EC 1.4.4.2). Catalysed by glycine cleavage system P protein (glycine dehydrogenase): gcvP (H7827_27300).
(2) [Protein]-S8-aminomethyldihydrolipoyllysine + Tetrahydrofolate <=> Dihydrolipoylprotein + 5,10-Methylenetetrahydrofolate + Ammonia (R04125, EC 2.1.2.10). Catalysed by glycine cleavage system T protein (aminomethyltransferase): gcvT (H7827_06500).
(3) Dihydrolipoylprotein => Lipoylprotein. Dihydrolipoylprotein + NAD+ <=> Lipoylprotein + NADH + H+ (R03815, EC 1.8.1.4). Catalysed by dihydrolipoyl dehydrogenase: lpdA.
(4) From the substrate of step 2: Glycine + Tetrahydrofolate => Ammonia + 5,10-Methylenetetrahydrofolate. Glycine + Tetrahydrofolate + NAD+ <=> 5,10-Methylenetetrahydrofolate + Ammonia + CO2 + NADH + H+ (R01221, EC 1.4.1.27). Catalysed by glycine cleavage system P protein (glycine dehydrogenase): gcvP; dihydrolipoyl dehydrogenase: lpdA; glycine cleavage system T protein (aminomethyltransferase): gcvT; glycine cleavage system H protein: gcvH (H7827_06505).

Serine biosynthesis, glycerate-3P => serine (module M00020, complete in this genome)
(1) 3-Phospho-D-glycerate => 3-Phosphonooxypyruvate. 3-Phospho-D-glycerate + NAD+ <=> 3-Phosphonooxypyruvate + NADH + H+ (R01513, EC 1.1.1.95). Catalysed by D-3-phosphoglycerate dehydrogenase / 2-oxoglutarate reductase: H7827_01625, H7827_03075, serA (H7827_06330).
(2) 3-Phosphonooxypyruvate => O-Phospho-L-serine. O-Phospho-L-serine + 2-Oxoglutarate <=> 3-Phosphonooxypyruvate + L-Glutamate (R04173, EC 2.6.1.52). Catalysed by phosphoserine aminotransferase: serC (H7827_11800).
(3) O-Phospho-L-serine => L-Serine. O-Phospho-L-serine + H2O <=> L-Serine + Orthophosphate (R00582, EC 3.1.3.3). Catalysed by phosphoserine phosphatase: serB (H7827_24705).

Phosphate acetyltransferase-acetate kinase pathway, acetyl-CoA => acetate (module M00579, complete in this genome)
(1) Acetyl-CoA <=> Acetyl phosphate. Acetyl-CoA + Orthophosphate <=> CoA + Acetyl phosphate (R00230, EC 2.3.1.8). Catalysed by phosphate acetyltransferase: pta (H7827_06840).
(2) Acetyl phosphate <=> Acetate. ATP + Acetate <=> ADP + Acetyl phosphate (R00315, EC 2.7.2.1). Catalysed by acetate kinase: H7827_06845.

Reductive pentose phosphate cycle (Calvin cycle) (module M00165, partly present)
(1) CO2 + D-Ribulose 1,5-bisphosphate => 3-Phospho-D-glycerate. Reaction R00024. No gene is listed for this step.
(2) 3-Phospho-D-glycerate <=> 3-Phospho-D-glyceroyl phosphate. Reaction R01512 (H7827_24180), as in step 7 of module M00001.
(3) 3-Phospho-D-glyceroyl phosphate <=> D-Glyceraldehyde 3-phosphate. Reaction R01061 (gap), as in step 6 of module M00001.
(4) D-Glyceraldehyde 3-phosphate <=> Glycerone phosphate. Reaction R01015 (H7827_07835, tpiA), as in step 5 of module M00001.
(5) D-Glyceraldehyde 3-phosphate + Glycerone phosphate <=> D-Fructose 1,6-bisphosphate. Reaction R01068 (fbaA), as in step 4 of module M00001.
(6) D-Fructose 1,6-bisphosphate => D-Fructose 6-phosphate. D-Fructose 1,6-bisphosphate + H2O <=> D-Fructose 6-phosphate + Orthophosphate (R00762, EC 3.1.3.11). Catalysed by fructose-1,6-bisphosphatase II: glpX (H7827_09630).
(7) D-Fructose 6-phosphate + D-Glyceraldehyde 3-phosphate <=> D-Erythrose 4-phosphate + D-Xylulose 5-phosphate. Reaction R01067 (tkt, H7827_18495, H7827_25450), as in step 8 of module M00004.
(8) D-Erythrose 4-phosphate + Glycerone phosphate => Sedoheptulose 1,7-bisphosphate. Sedoheptulose 1,7-bisphosphate <=> Glycerone phosphate + D-Erythrose 4-phosphate (R01829, EC 4.1.2.13). Catalysed by fructose-bisphosphate aldolase, class II: fbaA.
(9) From the product of step 7: D-Erythrose 4-phosphate + D-Fructose 6-phosphate <=> Sedoheptulose 7-phosphate + D-Glyceraldehyde 3-phosphate. Reaction R08575 (tal), as in step 7 of module M00004.
(10) From the product of step 8: Sedoheptulose 1,7-bisphosphate => Sedoheptulose 7-phosphate. Reaction R01845. No gene is listed for this step.
(11) Sedoheptulose 7-phosphate + D-Glyceraldehyde 3-phosphate <=> D-Ribose 5-phosphate + D-Xylulose 5-phosphate. Reaction R01641 (tkt, H7827_18495, H7827_25450), as in step 6 of module M00004.
(12) D-Ribose 5-phosphate <=> D-Ribulose 5-phosphate. Reaction R01056 (H7827_07840, H7827_20575), as in step 5 of module M00004.
(13) From the product of step 11: D-Xylulose 5-phosphate <=> D-Ribulose 5-phosphate. Reaction R01529 (rpe), as in step 4 of module M00004.
(14) D-Ribulose 5-phosphate => D-Ribulose 1,5-bisphosphate. Reaction R01523. No gene is listed for this step.

Reductive citrate cycle (Arnon-Buchanan cycle) (module M00173, partly present)
(1) Acetyl-CoA <=> Pyruvate. 2 Reduced ferredoxin + Acetyl-CoA + CO2 + 2 H+ <=> 2 Oxidized ferredoxin + Pyruvate + CoA (R01196, EC 1.2.7.11). Catalysed by 2-oxoglutarate/2-oxoacid ferredoxin oxidoreductase subunit alpha: H7827_17470; 2-oxoglutarate/2-oxoacid ferredoxin oxidoreductase subunit beta: H7827_17465.
(2) Pyruvate => Phosphoenolpyruvate. ATP + Pyruvate + H2O <=> AMP + Phosphoenolpyruvate + Orthophosphate (R00199, EC 2.7.9.2). Catalysed by pyruvate, water dikinase: ppsA (H7827_00145). Alternatively: ATP + Pyruvate + Orthophosphate <=> AMP + Phosphoenolpyruvate + Diphosphate (R00206, EC 2.7.9.1). Catalysed by pyruvate, orthophosphate dikinase: ppdK (H7827_21305).
(3) Phosphoenolpyruvate => Oxaloacetate. Orthophosphate + Oxaloacetate <=> H2O + Phosphoenolpyruvate + CO2 (R00345, EC 4.1.1.31). Catalysed by phosphoenolpyruvate carboxylase: ppc (H7827_18845).
(4) Oxaloacetate <=> (S)-Malate. Reaction R00342 (H7827_10975), as in step 10 of module M00009.
(5) (S)-Malate <=> Fumarate. Reaction R01082 (H7827_09685, H7827_09680), as in step 9 of module M00009.
(6) Fumarate <=> Succinate. Reaction R02164 (sdhA, H7827_23750, H7827_10770, H7827_23745, sdhC, H7827_23755, H7827_10760), as in step 8 of module M00009.
(7) Succinate <=> Succinyl-CoA. Reaction R00405 (sucD, sucC), as in step 7 of module M00009.
(8) Succinyl-CoA <=> 2-Oxoglutarate. Reaction R01197 (H7827_17470, H7827_17465), as in the alternative to steps 4-5 of module M00009.
(9) 2-Oxoglutarate <=> Isocitrate. Reaction R00267 (H7827_10970), as in step 3 of module M00009.
(10) Isocitrate => cis-Aconitate. Reaction R01900 (acnA), as in step 2 of module M00009.
(11) cis-Aconitate => Citrate. Reaction R01325 (acnA), as in step 2 of module M00009.
(12) Citrate => (3S)-Citryl-CoA. Reaction R01322. No gene is listed for this step.
(13) (3S)-Citryl-CoA => Oxaloacetate + Acetyl-CoA. Reaction R00354. No gene is listed for this step.

Semi-phosphorylative Entner-Doudoroff pathway, gluconate => glycerate-3P (module M00308, partly present)
(1) D-Gluconic acid => 2-Dehydro-3-deoxy-D-gluconate. Reaction R01538. No gene is listed for this step.
(2) 2-Dehydro-3-deoxy-D-gluconate => 2-Dehydro-3-deoxy-6-phospho-D-gluconate. ATP + 2-Dehydro-3-deoxy-D-gluconate <=> ADP + 2-Dehydro-3-deoxy-6-phospho-D-gluconate (R01541, EC 2.7.1.45). Catalysed by 2-dehydro-3-deoxygluconokinase: H7827_00510, H7827_01410.
(3) 2-Dehydro-3-deoxy-6-phospho-D-gluconate <=> D-Glyceraldehyde 3-phosphate + Pyruvate (R05605, EC 4.1.2.14). Catalysed by 2-dehydro-3-deoxyphosphogluconate aldolase / (4S)-4-hydroxy-2-oxoglutarate aldolase: H7827_00485, eda (H7827_00765), H7827_01415, H7827_25220.
(4) D-Glyceraldehyde 3-phosphate <=> 3-Phospho-D-glyceroyl phosphate. Reaction R01061 (gap), as in step 6 of module M00001.
(5) 3-Phospho-D-glyceroyl phosphate <=> 3-Phospho-D-glycerate. Reaction R01512 (H7827_24180), as in step 7 of module M00001.

Propanoyl-CoA metabolism, propanoyl-CoA => succinyl-CoA (module M00741, partly present)
(1) Propanoyl-CoA => (S)-Methylmalonyl-CoA. ATP + Propanoyl-CoA + HCO3- <=> ADP + Orthophosphate + (S)-Methylmalonyl-CoA (R01859, EC 6.4.1.3). Catalysed by acetyl-CoA/propionyl-CoA/long-chain acyl-CoA carboxylase, biotin carboxylase, biotin carboxyl carrier protein: H7827_10330; propionyl-CoA/long-chain acyl-CoA carboxylase carboxyl transferase subunit: H7827_10290; acyl-CoA carboxylase epsilon subunit: H7827_10295.
(2) (S)-Methylmalonyl-CoA => (R)-Methylmalonyl-CoA. (R)-Methylmalonyl-CoA <=> (S)-Methylmalonyl-CoA (R02765, EC 5.1.99.1). Catalysed by methylmalonyl-CoA/ethylmalonyl-CoA epimerase: mce (H7827_07070).
(3) (R)-Methylmalonyl-CoA <=> Succinyl-CoA (R00833, EC 5.4.99.2). Catalysed by methylmalonyl-CoA mutase, N-terminal domain: H7827_10740.

Further reactions
Acetyl-CoA => Malonyl-CoA. ATP + Acetyl-CoA + HCO3- <=> ADP + Orthophosphate + Malonyl-CoA (R00742, EC 6.4.1.2). Catalysed by acetyl-CoA/propionyl-CoA/long-chain acyl-CoA carboxylase, biotin carboxylase, biotin carboxyl carrier protein: H7827_10330.
Acetoacetyl-CoA <=> Acetyl-CoA. 2 Acetyl-CoA <=> CoA + Acetoacetyl-CoA (R00238, EC 2.3.1.9). Catalysed by acetyl-CoA C-acetyltransferase: H7827_07065, H7827_19160.
(2S)-Ethylmalonyl-CoA <=> (2R)-Ethylmalonyl-CoA (R09979, EC 5.1.99.1). Catalysed by methylmalonyl-CoA/ethylmalonyl-CoA epimerase: mce.
Hydrogen peroxide => Oxygen. 2 Hydrogen peroxide <=> Oxygen + 2 H2O (R00009, EC 1.11.1.6). Catalysed by catalase: H7827_02825, H7827_08790, H7827_09720.
Glycine => L-Serine. 5,10-Methylenetetrahydrofolate + Glycine + H2O <=> Tetrahydrofolate + L-Serine (R00945, EC 2.1.2.1). Catalysed by glycine hydroxymethyltransferase: H7827_02550, H7827_06510.
(S)-Malate <=> Pyruvate. (S)-Malate + NAD+ <=> Pyruvate + CO2 + NADH + H+ (R00214, EC 1.1.1.38). Catalysed by malate dehydrogenase (oxaloacetate-decarboxylating): H7827_07900, H7827_08585.
Acetate => Acetyl-CoA. ATP + Acetate + CoA <=> AMP + Diphosphate + Acetyl-CoA (R00235, EC 6.2.1.1). Catalysed by acetyl-CoA synthetase: acs (H7827_16005).
10-Formyltetrahydrofolate => 5,10-Methenyltetrahydrofolate. 5,10-Methenyltetrahydrofolate + H2O <=> 10-Formyltetrahydrofolate + H+ (R01655, EC 3.5.4.9). Catalysed by methylenetetrahydrofolate dehydrogenase (NADP+) / methenyltetrahydrofolate cyclohydrolase: H7827_11020, H7827_18315; methenyltetrahydrofolate cyclohydrolase: H7827_18320.
5,10-Methenyltetrahydrofolate => 5,10-Methylenetetrahydrofolate. 5,10-Methylenetetrahydrofolate + NADP+ <=> 5,10-Methenyltetrahydrofolate + NADPH (R01220, EC 1.5.1.5). Catalysed by methylenetetrahydrofolate dehydrogenase (NADP+) / methenyltetrahydrofolate cyclohydrolase: H7827_11020, H7827_18315.
5,10-Methylenetetrahydrofolate => 5-Methyltetrahydrofolate. 5-Methyltetrahydrofolate + NAD+ <=> 5,10-Methylenetetrahydrofolate + NADH + H+ (R07168, EC 1.5.1.54). Catalysed by methylenetetrahydrofolate reductase (NADH): metF (H7827_23470).
Propanoyl-CoA => Propenoyl-CoA. Propanoyl-CoA + Oxygen <=> Propenoyl-CoA + Hydrogen peroxide (R12356, EC 1.3.3.6). Catalysed by acyl-CoA oxidase: H7827_03370.
3-Oxopropanoate => Acetyl-CoA. 3-Oxopropanoate + CoA + NAD+ <=> Acetyl-CoA + CO2 + NADH + H+ (R00705, EC 1.2.1.18, 1.2.1.27). Catalysed by malonate-semialdehyde dehydrogenase (acetylating) / methylmalonate-semialdehyde dehydrogenase: H7827_19850.
3-Oxopropanoate => Acetyl-CoA. 3-Oxopropanoate + CoA + NADP+ <=> Acetyl-CoA + CO2 + NADPH + H+ (R00706, EC 1.2.1.18). Catalysed by malonate-semialdehyde dehydrogenase (acetylating) / methylmalonate-semialdehyde dehydrogenase: H7827_19850.
D-Ribose 5-phosphate <=> 5-Phospho-alpha-D-ribose 1-diphosphate. ATP + D-Ribose 5-phosphate <=> AMP + 5-Phospho-alpha-D-ribose 1-diphosphate (R01049, EC 2.7.6.1). Catalysed by ribose-phosphate pyrophosphokinase: H7827_18925.
Pyruvate => Acetyl-CoA. Pyruvate + CoA + NAD+ <=> Acetyl-CoA + CO2 + NADH + H+ (R00209, EC 1.2.1.104). Catalysed by pyruvate dehydrogenase E1 component: aceE (H7827_22130), aceE (H7827_23135); dihydrolipoyl dehydrogenase: lpdA; pyruvate dehydrogenase E2 component (dihydrolipoyllysine-residue acetyltransferase): sucB (H7827_23145).
Butanoyl-CoA => Crotonoyl-CoA. Butanoyl-CoA + FAD <=> FADH2 + Crotonoyl-CoA (R01175, EC 1.3.3.6). Catalysed by acyl-CoA oxidase: H7827_03370.
(S)-3-Hydroxybutanoyl-CoA <=> Acetoacetyl-CoA. (S)-3-Hydroxybutanoyl-CoA + NADP+ <=> Acetoacetyl-CoA + NADPH + H+ (R01976, EC 1.1.1.157). Catalysed by 3-hydroxybutyryl-CoA dehydrogenase: H7827_00660, H7827_07135, H7827_26540.
2-Oxoglutarate => Succinyl-CoA. 2-Oxoglutarate + CoA + NAD+ <=> Succinyl-CoA + CO2 + NADH + H+ (R08549, EC 1.2.1.105). Catalysed by dihydrolipoyl dehydrogenase: lpdA; multifunctional 2-oxoglutarate metabolism enzyme: H7827_07695.
alpha-D-Glucose 6-phosphate <=> beta-D-Fructose 6-phosphate (R02740, EC 5.3.1.9). Catalysed by glucose-6-phosphate isomerase: pgi.
L-Serine => Ammonia + Pyruvate. L-Serine <=> Pyruvate + Ammonia (R00220, EC 4.3.1.17, 4.3.1.19). Catalysed by L-serine dehydratase: H7827_06515; threonine dehydratase: ilvA (H7827_10205).
D-Gluconic acid => 6-Phospho-D-gluconate. ATP + D-Gluconic acid <=> ADP + 6-Phospho-D-gluconate (R01737, EC 2.7.1.12). Catalysed by gluconokinase: H7827_10635.
Formaldehyde => Formate. Formaldehyde + NAD+ + H2O <=> Formate + NADH + H+ (R00604, EC 1.2.1.46). Catalysed by glutathione-independent formaldehyde dehydrogenase: H7827_24060.

Modules complete in this genome
Serine biosynthesis, glycerate-3P => serine (M00020)
Citrate cycle, first carbon oxidation, oxaloacetate => 2-oxoglutarate (M00010)
Citrate cycle, second carbon oxidation, 2-oxoglutarate => oxaloacetate (M00011)
Glyoxylate cycle (M00012)
Glycolysis, core module involving three-carbon compounds (M00002)
Pentose phosphate pathway (Pentose phosphate cycle) (M00004)
PRPP biosynthesis, ribose-5P => PRPP (M00005)
Pentose phosphate pathway, oxidative phase, glucose-6P => ribulose-5P (M00006)
Glycolysis (Embden-Meyerhof pathway), glucose => pyruvate (M00001)
Pentose phosphate pathway, non-oxidative phase, fructose-6P => ribose-5P (M00007)
Citrate cycle (TCA cycle, Krebs cycle) (M00009)
Glycine cleavage system (M00621)
Phosphate acetyltransferase-acetate kinase pathway, acetyl-CoA => acetate (M00579)
CAM (Crassulacean acid metabolism), dark (M00168)
Pyruvate oxidation, pyruvate => acetyl-CoA (M00307)
Methylcitrate cycle (M00982)
